# Microbial metabolism in diverse environments - Blattabacterium sp. DPU
KEGG pathway blad01120
Organism: Blattabacterium sp. DPU (Prokaryotes > Bacteria > Bacteroidota > Blattabacterium)
Genes are placed on KEGG's reference pathway by orthology. The organism may not use every step.
Class: Pathway map

Pentose phosphate pathway, non-oxidative phase, fructose-6P => ribose-5P (module M00007, complete in this genome)
(1) D-Fructose 6-phosphate + D-Glyceraldehyde 3-phosphate <=> D-Erythrose 4-phosphate + D-Xylulose 5-phosphate (R01067, EC 2.2.1.1). Catalysed by transketolase: G9C01_02280, G9C01_02285.
(2) D-Erythrose 4-phosphate + D-Fructose 6-phosphate <=> Sedoheptulose 7-phosphate + D-Glyceraldehyde 3-phosphate. Sedoheptulose 7-phosphate + D-Glyceraldehyde 3-phosphate <=> D-Erythrose 4-phosphate + D-Fructose 6-phosphate (R08575, EC 2.2.1.2). Catalysed by transaldolase: fsa (G9C01_01370).
(3) Sedoheptulose 7-phosphate + D-Glyceraldehyde 3-phosphate <=> D-Ribose 5-phosphate + D-Xylulose 5-phosphate (R01641, EC 2.2.1.1). Catalysed by transketolase: G9C01_02280, G9C01_02285.
(4) D-Xylulose 5-phosphate <=> D-Ribulose 5-phosphate. D-Ribulose 5-phosphate <=> D-Xylulose 5-phosphate (R01529, EC 5.1.3.1). Catalysed by ribulose-phosphate 3-epimerase: rpe (G9C01_02005).
(5) D-Ribulose 5-phosphate <=> D-Ribose 5-phosphate. D-Ribose 5-phosphate <=> D-Ribulose 5-phosphate (R01056, EC 5.3.1.6). Catalysed by ribose 5-phosphate isomerase B: G9C01_01745.

Reductive pentose phosphate cycle (Calvin cycle) (module M00165, partly present)
(1) CO2 + D-Ribulose 1,5-bisphosphate <=> 3-Phospho-D-glycerate. Reaction R00024. No gene is listed for this step.
(2) 3-Phospho-D-glycerate <=> 3-Phospho-D-glyceroyl phosphate. ATP + 3-Phospho-D-glycerate <=> ADP + 3-Phospho-D-glyceroyl phosphate (R01512, EC 2.7.2.3). Catalysed by phosphoglycerate kinase: G9C01_01740.
(3) 3-Phospho-D-glyceroyl phosphate <=> D-Glyceraldehyde 3-phosphate. D-Glyceraldehyde 3-phosphate + Orthophosphate + NAD+ <=> 3-Phospho-D-glyceroyl phosphate + NADH + H+ (R01061, EC 1.2.1.12). Catalysed by glyceraldehyde 3-phosphate dehydrogenase (phosphorylating): gap (G9C01_00525).
(4) D-Glyceraldehyde 3-phosphate <=> Glycerone phosphate (R01015, EC 5.3.1.1). Catalysed by triosephosphate isomerase (TIM): G9C01_00825.
(5) D-Glyceraldehyde 3-phosphate + Glycerone phosphate <=> D-Fructose 1,6-bisphosphate. D-Fructose 1,6-bisphosphate <=> Glycerone phosphate + D-Glyceraldehyde 3-phosphate (R01068, EC 4.1.2.13). Catalysed by fructose-bisphosphate aldolase, class II: fbaA (G9C01_02650).
(6) D-Fructose 1,6-bisphosphate <=> D-Fructose 6-phosphate. D-Fructose 1,6-bisphosphate + H2O <=> D-Fructose 6-phosphate + Orthophosphate (R00762, EC 3.1.3.11). Catalysed by fructose-1,6-bisphosphatase I: fbp (G9C01_02815).
(7) D-Fructose 6-phosphate + D-Glyceraldehyde 3-phosphate <=> D-Erythrose 4-phosphate + D-Xylulose 5-phosphate. Reaction R01067 (G9C01_02280, G9C01_02285), as in step 1 of module M00007.
(8) D-Erythrose 4-phosphate + Glycerone phosphate <=> Sedoheptulose 1,7-bisphosphate. Sedoheptulose 1,7-bisphosphate <=> Glycerone phosphate + D-Erythrose 4-phosphate (R01829, EC 4.1.2.13). Catalysed by fructose-bisphosphate aldolase, class II: fbaA.
(9) From the product of step 7: D-Erythrose 4-phosphate + D-Fructose 6-phosphate <=> Sedoheptulose 7-phosphate + D-Glyceraldehyde 3-phosphate. Reaction R08575 (fsa), as in step 2 of module M00007.
(10) From the product of step 8: Sedoheptulose 1,7-bisphosphate <=> Sedoheptulose 7-phosphate. Reaction R01845. No gene is listed for this step.
(11) Sedoheptulose 7-phosphate + D-Glyceraldehyde 3-phosphate <=> D-Ribose 5-phosphate + D-Xylulose 5-phosphate. Reaction R01641 (G9C01_02280, G9C01_02285), as in step 3 of module M00007.
(12) D-Ribose 5-phosphate <=> D-Ribulose 5-phosphate. Reaction R01056 (G9C01_01745), as in step 5 of module M00007.
(13) From the product of step 11: D-Xylulose 5-phosphate <=> D-Ribulose 5-phosphate. Reaction R01529 (rpe), as in step 4 of module M00007.
(14) D-Ribulose 5-phosphate <=> D-Ribulose 1,5-bisphosphate. Reaction R01523. No gene is listed for this step.

Further reactions
- Acetyl-CoA <=> Malonyl-CoA. ATP + Acetyl-CoA + HCO3- <=> ADP + Orthophosphate + Malonyl-CoA (R00742, EC 6.4.1.2). Catalysed by acetyl-CoA carboxylase, biotin carboxylase subunit: accC (G9C01_02860); acetyl-CoA carboxylase carboxyl transferase subunit alpha: G9C01_01075; acetyl-CoA carboxylase carboxyl transferase subunit beta: accD (G9C01_02655); acetyl-CoA carboxylase biotin carboxyl carrier protein: accB (G9C01_02855).
- Succinate <=> Fumarate. Quinone + Succinate <=> Hydroquinone + Fumarate (R02164, EC 1.3.5.1). Catalysed by succinate dehydrogenase flavoprotein subunit: G9C01_01065; succinate dehydrogenase iron-sulfur subunit: G9C01_01070; succinate dehydrogenase cytochrome b subunit: G9C01_01060.
- Fumarate <=> (S)-Malate. (S)-Malate <=> Fumarate + H2O (R01082, EC 4.2.1.2). Catalysed by fumarate hydratase, class II: fumC (G9C01_02955).
- Oxaloacetate <=> (S)-Malate. (S)-Malate + NAD+ <=> Oxaloacetate + NADH + H+ (R00342, EC 1.1.1.37). Catalysed by malate dehydrogenase: mdh (G9C01_00265).
- Succinate <=> Succinyl-CoA. ATP + Succinate + CoA <=> ADP + Orthophosphate + Succinyl-CoA (R00405, EC 6.2.1.5). Catalysed by succinyl-CoA synthetase alpha subunit: sucD (G9C01_00505); succinyl-CoA synthetase beta subunit: sucC (G9C01_00140).
- 2-Oxoglutarate <=> Isocitrate. Isocitrate + NADP+ <=> 2-Oxoglutarate + CO2 + NADPH + H+ (R00267, EC 1.1.1.42). Catalysed by isocitrate dehydrogenase: G9C01_01665.
- Isocitrate <=> cis-Aconitate. Isocitrate <=> cis-Aconitate + H2O (R01900, EC 4.2.1.3). Catalysed by aconitate hydratase A / 2-methylisocitrate dehydratase: G9C01_00400.
- cis-Aconitate <=> Citrate. Citrate <=> cis-Aconitate + H2O (R01325, EC 4.2.1.3). Catalysed by aconitate hydratase A / 2-methylisocitrate dehydratase: G9C01_00400.
- Oxaloacetate + Acetyl-CoA <=> Citrate. Citrate + CoA <=> Acetyl-CoA + H2O + Oxaloacetate (R00351, EC 2.3.3.1). Catalysed by citrate synthase: G9C01_02975.
- Isocitrate <=> Oxalosuccinate. Isocitrate + NADP+ <=> Oxalosuccinate + NADPH + H+ (R01899, EC 1.1.1.42). Catalysed by isocitrate dehydrogenase: G9C01_01665.
- Oxalosuccinate <=> 2-Oxoglutarate. Oxalosuccinate <=> 2-Oxoglutarate + CO2 (R00268, EC 1.1.1.42). Catalysed by isocitrate dehydrogenase: G9C01_01665.
- 2-Oxoglutarate <=> L-Glutamate. L-Glutamate + NADP+ + H2O <=> 2-Oxoglutarate + Ammonia + NADPH + H+ (R00248, EC 1.4.1.3). Catalysed by glutamate dehydrogenase (NAD(P)+): G9C01_00910.
- 5-Oxopentanoate <=> Glutarate. 5-Oxopentanoate + NAD+ + H2O <=> Glutarate + NADH + H+ (R02401, EC 1.2.1.20). Catalysed by succinate-semialdehyde dehydrogenase / glutarate-semialdehyde dehydrogenase: G9C01_00885.
- 2-Phospho-D-glycerate <=> Phosphoenolpyruvate. 2-Phospho-D-glycerate <=> Phosphoenolpyruvate + H2O (R00658, EC 4.2.1.11). Catalysed by enolase 1/2/3: eno (G9C01_01625).
- 10-Formyltetrahydrofolate <=> 5,10-Methenyltetrahydrofolate. 5,10-Methenyltetrahydrofolate + H2O <=> 10-Formyltetrahydrofolate + H+ (R01655, EC 3.5.4.9). Catalysed by methylenetetrahydrofolate dehydrogenase (NADP+) / methenyltetrahydrofolate cyclohydrolase: G9C01_02480.
- 5,10-Methenyltetrahydrofolate <=> 5,10-Methylenetetrahydrofolate. 5,10-Methylenetetrahydrofolate + NADP+ <=> 5,10-Methenyltetrahydrofolate + NADPH (R01220, EC 1.5.1.5). Catalysed by methylenetetrahydrofolate dehydrogenase (NADP+) / methenyltetrahydrofolate cyclohydrolase: G9C01_02480.
- 5,10-Methylenetetrahydrofolate <=> 5-Methyltetrahydrofolate. 5-Methyltetrahydrofolate + NAD+ <=> 5,10-Methylenetetrahydrofolate + NADH + H+ (R07168, EC 1.5.1.54). Catalysed by methylenetetrahydrofolate reductase (NADH): metF (G9C01_02495).
- (2R)-3-Sulfolactate <=> 3-Sulfopyruvate. (2R)-3-Sulfolactate + NAD+ <=> 3-Sulfopyruvate + NADH + H+ (R07136, EC 1.1.1.37). Catalysed by malate dehydrogenase: mdh.
- L-Aspartate <=> 4-Phospho-L-aspartate. ATP + L-Aspartate <=> ADP + 4-Phospho-L-aspartate (R00480, EC 2.7.2.4). Catalysed by bifunctional aspartokinase / homoserine dehydrogenase 1: thrA (G9C01_02775).
- 4-Phospho-L-aspartate <=> L-Aspartate 4-semialdehyde. L-Aspartate 4-semialdehyde + Orthophosphate + NADP+ <=> 4-Phospho-L-aspartate + NADPH + H+ (R02291, EC 1.2.1.11). Catalysed by aspartate-semialdehyde dehydrogenase: G9C01_01765.
- Oxaloacetate <=> Phosphoenolpyruvate. ATP + Oxaloacetate <=> ADP + Phosphoenolpyruvate + CO2 (R00341, EC 4.1.1.49). Catalysed by phosphoenolpyruvate carboxykinase (ATP): G9C01_00690.
- (S)-Malate <=> Pyruvate + CO2. (S)-Malate + NADP+ <=> Pyruvate + CO2 + NADPH + H+ (R00216, EC 1.1.1.40). Catalysed by malate dehydrogenase (oxaloacetate-decarboxylating)(NADP+): G9C01_02320.
- Sulfite <=> Hydrogen sulfide. Hydrogen sulfide + 3 NADP+ + 3 H2O <=> Sulfite + 3 NADPH + 3 H+ (R00858, EC 1.8.1.2). Catalysed by sulfite reductase (NADPH) flavoprotein alpha-component: G9C01_01680.
- (Z)-But-2-ene-1,2,3-tricarboxylate <=> (2S,3R)-3-Hydroxybutane-1,2,3-tricarboxylate. (2S,3R)-3-Hydroxybutane-1,2,3-tricarboxylate <=> (Z)-But-2-ene-1,2,3-tricarboxylate + H2O (R04425, EC 4.2.1.99). Catalysed by aconitate hydratase A / 2-methylisocitrate dehydratase: G9C01_00400.
- Pyruvate <=> Acetyl-CoA. Pyruvate + CoA + NAD+ <=> Acetyl-CoA + CO2 + NADH + H+ (R00209, EC 1.2.1.104). Catalysed by pyruvate dehydrogenase E1 component subunit alpha: pdhA (G9C01_00800); pyruvate dehydrogenase E1 component subunit beta: G9C01_02500; dihydrolipoyl dehydrogenase: lpdA (G9C01_01040), lpdA (G9C01_01375); pyruvate dehydrogenase E2 component (dihydrolipoyllysine-residue acetyltransferase): G9C01_00795.
- Succinate semialdehyde <=> Succinate. Succinate semialdehyde + NAD+ + H2O <=> Succinate + NADH + H+ (R00713, EC 1.2.1.16). Catalysed by succinate-semialdehyde dehydrogenase / glutarate-semialdehyde dehydrogenase: G9C01_00885.
- Succinate semialdehyde <=> Succinate. Succinate semialdehyde + NADP+ + H2O <=> Succinate + NADPH + H+ (R00714, EC 1.2.1.16, 1.2.1.79). Catalysed by succinate-semialdehyde dehydrogenase / glutarate-semialdehyde dehydrogenase: G9C01_00885.
- L-Glutamate <=> 2-Oxoglutarate. L-Glutamate + NAD+ + H2O <=> 2-Oxoglutarate + Ammonia + NADH + H+ (R00243, EC 1.4.1.3). Catalysed by glutamate dehydrogenase (NAD(P)+): G9C01_00910.
- 2-Oxoglutarate <=> Succinyl-CoA. 2-Oxoglutarate + CoA + NAD+ <=> Succinyl-CoA + CO2 + NADH + H+ (R08549, EC 1.2.1.105). Catalysed by 2-oxoglutarate dehydrogenase E1 component: G9C01_00165; dihydrolipoyl dehydrogenase: lpdA; 2-oxoglutarate dehydrogenase E2 component (dihydrolipoamide succinyltransferase): odhB (G9C01_00160), G9C01_00360.
- L-Glutamate <=> L-Glutamyl-tRNA(Glu). tRNA(Glu) + L-Glutamate + ATP <=> L-Glutamyl-tRNA(Glu) + Diphosphate + AMP (R05578, EC 6.1.1.17). Catalysed by glutamyl-tRNA synthetase: G9C01_01950.
- Hydroxymethylbilane <=> Uroporphyrinogen III. Hydroxymethylbilane <=> Uroporphyrinogen III + H2O (R03165, EC 4.2.1.75). Catalysed by uroporphyrinogen-III synthase: G9C01_01720.
- 3-Phospho-D-glycerate <=> 3-Phosphonooxypyruvate. 3-Phospho-D-glycerate + NAD+ <=> 3-Phosphonooxypyruvate + NADH + H+ (R01513, EC 1.1.1.95). Catalysed by D-3-phosphoglycerate dehydrogenase / 2-oxoglutarate reductase: G9C01_01685.
- D-Ribose 5-phosphate <=> 5-Phospho-alpha-D-ribose 1-diphosphate. ATP + D-Ribose 5-phosphate <=> AMP + 5-Phospho-alpha-D-ribose 1-diphosphate (R01049, EC 2.7.6.1). Catalysed by ribose-phosphate pyrophosphokinase: G9C01_02755.
- L-Serine <=> O-Acetyl-L-serine. L-Serine + Acetyl-CoA <=> O-Acetyl-L-serine + CoA (R00586, EC 2.3.1.30). Catalysed by serine O-acetyltransferase: G9C01_01670.
- Hydrogen sulfide + O-Acetyl-L-serine <=> Acetate + L-Cysteine. O-Acetyl-L-serine + Hydrogen sulfide <=> L-Cysteine + Acetate (R00897, EC 2.5.1.47). Catalysed by cysteine synthase: cysK (G9C01_01675).
- 2-Phospho-D-glycerate <=> 3-Phospho-D-glycerate (R01518, EC 5.4.2.12). Catalysed by 2,3-bisphosphoglycerate-independent phosphoglycerate mutase: G9C01_01460.
- L-Aspartate 4-semialdehyde <=> (2S,4S)-4-Hydroxy-2,3,4,5-tetrahydrodipicolinate. L-Aspartate 4-semialdehyde + Pyruvate <=> (2S,4S)-4-Hydroxy-2,3,4,5-tetrahydrodipicolinate + H2O (R10147, EC 4.3.3.7). Catalysed by 4-hydroxy-tetrahydrodipicolinate synthase: G9C01_01355.
- Urea <=> HCO3- + Ammonia. Urea + 2 H2O <=> HCO3- + 2 Ammonia (R13420, EC 3.5.1.5). Catalysed by urease subunit alpha: ureC (G9C01_02785); urease subunit gamma/beta: G9C01_02780.
- 3'-Phosphoadenylyl sulfate <=> Adenylyl sulfate. 3'-Phosphoadenylyl sulfate + H2O <=> Adenylyl sulfate + Orthophosphate (R00508, EC 3.1.3.7). Catalysed by bifunctional oligoribonuclease and PAP phosphatase NrnA: G9C01_02620.
- D-Fructose 1-phosphate <=> Glycerone phosphate. D-Fructose 1-phosphate <=> Glycerone phosphate + D-Glyceraldehyde (R02568, EC 4.1.2.13). Catalysed by fructose-bisphosphate aldolase, class II: fbaA.
- Pyridoxamine <=> Pyridoxal. Pyridoxamine + H2O + Oxygen <=> Pyridoxal + Ammonia + Hydrogen peroxide (R01710, EC 1.4.3.5). Catalysed by pyridoxamine 5'-phosphate oxidase: pdxH (G9C01_00560).
- Pyridoxine <=> Pyridoxal. Pyridoxine + Oxygen <=> Pyridoxal + Hydrogen peroxide (R01711, EC 1.4.3.5). Catalysed by pyridoxamine 5'-phosphate oxidase: pdxH.
- L-Homoserine <=> O-Phospho-L-homoserine. ATP + L-Homoserine <=> ADP + O-Phospho-L-homoserine (R01771, EC 2.7.1.39). Catalysed by homoserine kinase: G9C01_02770.
- O-Phospho-L-homoserine <=> L-Threonine. O-Phospho-L-homoserine + H2O <=> L-Threonine + Orthophosphate (R01466, EC 4.2.3.1). Catalysed by threonine synthase: thrC (G9C01_02765).
- L-Homoserine <=> L-Aspartate 4-semialdehyde. L-Homoserine + NAD+ <=> L-Aspartate 4-semialdehyde + NADH + H+ (R01773, EC 1.1.1.3). Catalysed by bifunctional aspartokinase / homoserine dehydrogenase 1: thrA.
- L-Homoserine <=> L-Aspartate 4-semialdehyde. L-Homoserine + NADP+ <=> L-Aspartate 4-semialdehyde + NADPH + H+ (R01775, EC 1.1.1.3). Catalysed by bifunctional aspartokinase / homoserine dehydrogenase 1: thrA.
- LL-2,6-Diaminoheptanedioate <=> meso-2,6-Diaminoheptanedioate (R02735, EC 5.1.1.7). Catalysed by diaminopimelate epimerase: G9C01_02250.
- meso-2,6-Diaminoheptanedioate <=> L-Lysine. meso-2,6-Diaminoheptanedioate <=> L-Lysine + CO2 (R00451, EC 4.1.1.20). Catalysed by diaminopimelate decarboxylase: lysA (G9C01_01925).
- D-Allose 6-phosphate <=> D-Allulose 6-phosphate (R09030, EC 5.3.1.6). Catalysed by ribose 5-phosphate isomerase B: G9C01_01745.
- O-Phospho-L-serine <=> 3-Phosphonooxypyruvate. O-Phospho-L-serine + 2-Oxoglutarate <=> 3-Phosphonooxypyruvate + L-Glutamate (R04173, EC 2.6.1.52). Catalysed by phosphoserine aminotransferase: serC (G9C01_02410).
- 2,3,4,5-Tetrahydrodipicolinate <=> (2S,4S)-4-Hydroxy-2,3,4,5-tetrahydrodipicolinate. 2,3,4,5-Tetrahydrodipicolinate + NAD+ + H2O <=> (2S,4S)-4-Hydroxy-2,3,4,5-tetrahydrodipicolinate + NADH + H+ (R04198, EC 1.17.1.8). Catalysed by 4-hydroxy-tetrahydrodipicolinate reductase: dapB (G9C01_03030).
- 2,3,4,5-Tetrahydrodipicolinate <=> (2S,4S)-4-Hydroxy-2,3,4,5-tetrahydrodipicolinate. 2,3,4,5-Tetrahydrodipicolinate + NADP+ + H2O <=> (2S,4S)-4-Hydroxy-2,3,4,5-tetrahydrodipicolinate + NADPH + H+ (R04199, EC 1.17.1.8). Catalysed by 4-hydroxy-tetrahydrodipicolinate reductase: dapB.
- 2,3,4,5-Tetrahydrodipicolinate <=> N-Succinyl-2-L-amino-6-oxoheptanedioate. Succinyl-CoA + 2,3,4,5-Tetrahydrodipicolinate + H2O <=> CoA + N-Succinyl-2-L-amino-6-oxoheptanedioate (R04365, EC 2.3.1.117). Catalysed by 2,3,4,5-tetrahydropyridine-2,6-dicarboxylate N-succinyltransferase: G9C01_02605.
- N-Succinyl-LL-2,6-diaminoheptanedioate <=> N-Succinyl-2-L-amino-6-oxoheptanedioate. N-Succinyl-LL-2,6-diaminoheptanedioate + 2-Oxoglutarate <=> N-Succinyl-2-L-amino-6-oxoheptanedioate + L-Glutamate (R04475, EC 2.6.1.17). Catalysed by acetylornithine/N-succinyldiaminopimelate aminotransferase: G9C01_00295, G9C01_01845.

Modules complete in this genome
- Pentose phosphate pathway, non-oxidative phase, fructose-6P => ribose-5P (M00007)
